One subsystem of filtered-Reactions.tbl (DriesClose/Validation-PaRMMoSaHN), a genome-scale metabolic model of an organism or community that the file does not name: 5 reactions and 5 genes.

reaction | equation | compartment | EC | gene rule | PMID
5-phosphoribosylamine:diphosphate phospho-alpha-D-ribosyltransferase (glutamate-amidating) | H2O + L-Glutamine + PRPP -> H+ + L-Glutamate + PPi + 5-Phosphoribosylamine | cytosol | 2.4.2.14 | KMAKEL_01185 | -
5-Phospho-D-ribosylamine:glycine ligase (ADP-forming) | ATP + Glycine + 5-Phosphoribosylamine -> H+ + ADP + Phosphate + GAR | cytosol | 6.3.4.13, 6.3.1.3 | KMAKEL_02005 | -
10-Formyltetrahydrofolate:5'-phosphoribosylglycinamide formyltransferase | 10-Formyltetrahydrofolate + GAR <-> H+ + Tetrahydrofolate + N-Formyl-GAR | cytosol | 2.1.2.2 | KMAKEL_02010 | -
5'-Phosphoribosylformylglycinamide:L-glutamine amido-ligase (ADP-forming) | H2O + ATP + L-Glutamine + N-Formyl-GAR -> H+ + ADP + Phosphate + L-Glutamate + 5'-Phosphoribosylformylglycinamidine | cytosol | 6.3.5.3 | KMAKEL_14775 | -
2-(Formamido)-N1-(5-phosphoribosyl)acetamidine cyclo-ligase (ADP-forming) | ATP + 5'-Phosphoribosylformylglycinamidine -> H+ + ADP + Phosphate + AIR | cytosol | 6.3.3.1 | KMAKEL_02015 | -

Genes: KMAKEL_01185, KMAKEL_02005, KMAKEL_02015, KMAKEL_02010, KMAKEL_14775

Subsystem: 5-aminoimidazole ribonucleotide biosynthesis I